ecModel (SysBioChalmers/EnzymeConstrained_humanModels): Acyl-CoA hydrolysis (part 1 of 2)
Organism: Homo sapiens
242 reactions and 5 genes.

1. (arm) (arm_HMR_0154)
   H2O + propanoyl-CoA → pmet_HMR_0154  (cytosol)
   Genes: ACOT7 or ACOT2 or ACOT9 or ACOT1

2. (No1) (HMR_0154No1)
   8.4175e-07 prot_O00154 [extracellular] + pmet_HMR_0154 [cytosol] → CoA [cytosol] + H+ [cytosol] + propanoate [cytosol]
   Genes: ACOT7

3. (No2) (HMR_0154No2)
   8.4175e-07 prot_P49753 [extracellular] + pmet_HMR_0154 [cytosol] → CoA [cytosol] + H+ [cytosol] + propanoate [cytosol]
   Genes: ACOT2

4. (No3) (HMR_0154No3)
   pmet_HMR_0154 [cytosol] + 1.5964e-07 prot_Q9Y305 [extracellular] → CoA [cytosol] + H+ [cytosol] + propanoate [cytosol]
   Genes: ACOT9

5. (No4) (HMR_0154No4)
   8.4175e-07 prot_Q86TX2 [extracellular] + pmet_HMR_0154 [cytosol] → CoA [cytosol] + H+ [cytosol] + propanoate [cytosol]
   Genes: ACOT1

6. (arm) (arm_HMR_0189)
   H2O + lauroyl-CoA → pmet_HMR_0189  (cytosol)
   Genes: ACOT7 or ACOT2 or ACOT1

7. (No1) (HMR_0189No1)
   2.7421e-05 prot_O00154 [extracellular] + pmet_HMR_0189 [cytosol] → CoA [cytosol] + H+ [cytosol] + lauric acid [cytosol]
   Genes: ACOT7

8. (No2) (HMR_0189No2)
   2.7421e-05 prot_P49753 [extracellular] + pmet_HMR_0189 [cytosol] → CoA [cytosol] + H+ [cytosol] + lauric acid [cytosol]
   Genes: ACOT2

9. (No3) (HMR_0189No3)
   2.7421e-05 prot_Q86TX2 [extracellular] + pmet_HMR_0189 [cytosol] → CoA [cytosol] + H+ [cytosol] + lauric acid [cytosol]
   Genes: ACOT1

10. (arm) (arm_HMR_0193)
   H2O + tridecanoyl-CoA → pmet_HMR_0193  (cytosol)
   Genes: ACOT7 or ACOT2 or ACOT1

11. (No1) (HMR_0193No1)
   8.4175e-07 prot_O00154 [extracellular] + pmet_HMR_0193 [cytosol] → CoA [cytosol] + H+ [cytosol] + tridecylic acid [cytosol]
   Genes: ACOT7

12. (No2) (HMR_0193No2)
   8.4175e-07 prot_P49753 [extracellular] + pmet_HMR_0193 [cytosol] → CoA [cytosol] + H+ [cytosol] + tridecylic acid [cytosol]
   Genes: ACOT2

13. (No3) (HMR_0193No3)
   8.4175e-07 prot_Q86TX2 [extracellular] + pmet_HMR_0193 [cytosol] → CoA [cytosol] + H+ [cytosol] + tridecylic acid [cytosol]
   Genes: ACOT1

14. (arm) (arm_HMR_0197)
   H2O + myristoyl-CoA → pmet_HMR_0197  (cytosol)
   Genes: ACOT7 or ACOT2 or ACOT1

15. (No1) (HMR_0197No1)
   8.4175e-07 prot_O00154 [extracellular] + pmet_HMR_0197 [cytosol] → CoA [cytosol] + H+ [cytosol] + myristic acid [cytosol]
   Genes: ACOT7

16. (No2) (HMR_0197No2)
   8.4175e-07 prot_P49753 [extracellular] + pmet_HMR_0197 [cytosol] → CoA [cytosol] + H+ [cytosol] + myristic acid [cytosol]
   Genes: ACOT2

17. (No3) (HMR_0197No3)
   8.4175e-07 prot_Q86TX2 [extracellular] + pmet_HMR_0197 [cytosol] → CoA [cytosol] + H+ [cytosol] + myristic acid [cytosol]
   Genes: ACOT1

18. (arm) (arm_HMR_0201)
   (9E)-tetradecenoyl-CoA + H2O → pmet_HMR_0201  (cytosol)
   Genes: ACOT7 or ACOT2 or ACOT1

19. (No1) (HMR_0201No1)
   8.4175e-07 prot_O00154 [extracellular] + pmet_HMR_0201 [cytosol] → (9E)-tetradecenoic acid [cytosol] + CoA [cytosol] + H+ [cytosol]
   Genes: ACOT7

20. (No2) (HMR_0201No2)
   8.4175e-07 prot_P49753 [extracellular] + pmet_HMR_0201 [cytosol] → (9E)-tetradecenoic acid [cytosol] + CoA [cytosol] + H+ [cytosol]
   Genes: ACOT2

21. (No3) (HMR_0201No3)
   8.4175e-07 prot_Q86TX2 [extracellular] + pmet_HMR_0201 [cytosol] → (9E)-tetradecenoic acid [cytosol] + CoA [cytosol] + H+ [cytosol]
   Genes: ACOT1

22. (arm) (arm_HMR_0206)
   (7Z)-tetradecenoyl-CoA + H2O → pmet_HMR_0206  (cytosol)
   Genes: ACOT7 or ACOT2 or ACOT1

23. (No1) (HMR_0206No1)
   8.4175e-07 prot_O00154 [extracellular] + pmet_HMR_0206 [cytosol] → (7Z)-tetradecenoic acid [cytosol] + CoA [cytosol] + H+ [cytosol]
   Genes: ACOT7

24. (No2) (HMR_0206No2)
   8.4175e-07 prot_P49753 [extracellular] + pmet_HMR_0206 [cytosol] → (7Z)-tetradecenoic acid [cytosol] + CoA [cytosol] + H+ [cytosol]
   Genes: ACOT2

25. (No3) (HMR_0206No3)
   8.4175e-07 prot_Q86TX2 [extracellular] + pmet_HMR_0206 [cytosol] → (7Z)-tetradecenoic acid [cytosol] + CoA [cytosol] + H+ [cytosol]
   Genes: ACOT1

26. (arm) (arm_HMR_0210)
   5-tetradecenoyl-CoA + H2O → pmet_HMR_0210  (cytosol)
   Genes: ACOT7 or ACOT2 or ACOT1

27. (No1) (HMR_0210No1)
   8.4175e-07 prot_O00154 [extracellular] + pmet_HMR_0210 [cytosol] → CoA [cytosol] + H+ [cytosol] + physeteric acid [cytosol]
   Genes: ACOT7

28. (No2) (HMR_0210No2)
   8.4175e-07 prot_P49753 [extracellular] + pmet_HMR_0210 [cytosol] → CoA [cytosol] + H+ [cytosol] + physeteric acid [cytosol]
   Genes: ACOT2

29. (No3) (HMR_0210No3)
   8.4175e-07 prot_Q86TX2 [extracellular] + pmet_HMR_0210 [cytosol] → CoA [cytosol] + H+ [cytosol] + physeteric acid [cytosol]
   Genes: ACOT1

30. (arm) (arm_HMR_0214)
   H2O + pentadecanoyl-CoA → pmet_HMR_0214  (cytosol)
   Genes: ACOT7 or ACOT2 or ACOT1

31. (No1) (HMR_0214No1)
   8.4175e-07 prot_O00154 [extracellular] + pmet_HMR_0214 [cytosol] → CoA [cytosol] + H+ [cytosol] + pentadecylic acid [cytosol]
   Genes: ACOT7

32. (No2) (HMR_0214No2)
   8.4175e-07 prot_P49753 [extracellular] + pmet_HMR_0214 [cytosol] → CoA [cytosol] + H+ [cytosol] + pentadecylic acid [cytosol]
   Genes: ACOT2

33. (No3) (HMR_0214No3)
   8.4175e-07 prot_Q86TX2 [extracellular] + pmet_HMR_0214 [cytosol] → CoA [cytosol] + H+ [cytosol] + pentadecylic acid [cytosol]
   Genes: ACOT1

34. (arm) (arm_HMR_0223)
   H2O + palmitoyl-CoA → pmet_HMR_0223  (cytosol)
   Genes: ACOT7 or ACOT2 or ACOT1

35. (No1) (HMR_0223No1)
   0.0075075 prot_O00154 [extracellular] + pmet_HMR_0223 [cytosol] → CoA [cytosol] + H+ [cytosol] + palmitate [cytosol]
   Genes: ACOT7

36. (No2) (HMR_0223No2)
   0.0075075 prot_P49753 [extracellular] + pmet_HMR_0223 [cytosol] → CoA [cytosol] + H+ [cytosol] + palmitate [cytosol]
   Genes: ACOT2

37. (No3) (HMR_0223No3)
   0.0075075 prot_Q86TX2 [extracellular] + pmet_HMR_0223 [cytosol] → CoA [cytosol] + H+ [cytosol] + palmitate [cytosol]
   Genes: ACOT1

38. (arm) (arm_HMR_0230)
   H2O + palmitoleoyl-CoA → pmet_HMR_0230  (cytosol)
   Genes: ACOT7 or ACOT2 or ACOT1

39. (No1) (HMR_0230No1)
   8.4175e-07 prot_O00154 [extracellular] + pmet_HMR_0230 [cytosol] → CoA [cytosol] + H+ [cytosol] + palmitolate [cytosol]
   Genes: ACOT7

40. (No2) (HMR_0230No2)
   8.4175e-07 prot_P49753 [extracellular] + pmet_HMR_0230 [cytosol] → CoA [cytosol] + H+ [cytosol] + palmitolate [cytosol]
   Genes: ACOT2

41. (No3) (HMR_0230No3)
   8.4175e-07 prot_Q86TX2 [extracellular] + pmet_HMR_0230 [cytosol] → CoA [cytosol] + H+ [cytosol] + palmitolate [cytosol]
   Genes: ACOT1

42. (arm) (arm_HMR_0234)
   7-hexadecenoyl-CoA + H2O → pmet_HMR_0234  (cytosol)
   Genes: ACOT7 or ACOT2 or ACOT1

43. (No1) (HMR_0234No1)
   8.4175e-07 prot_O00154 [extracellular] + pmet_HMR_0234 [cytosol] → 7-palmitoleic acid [cytosol] + CoA [cytosol] + H+ [cytosol]
   Genes: ACOT7

44. (No2) (HMR_0234No2)
   8.4175e-07 prot_P49753 [extracellular] + pmet_HMR_0234 [cytosol] → 7-palmitoleic acid [cytosol] + CoA [cytosol] + H+ [cytosol]
   Genes: ACOT2

45. (No3) (HMR_0234No3)
   8.4175e-07 prot_Q86TX2 [extracellular] + pmet_HMR_0234 [cytosol] → 7-palmitoleic acid [cytosol] + CoA [cytosol] + H+ [cytosol]
   Genes: ACOT1

46. (arm) (arm_HMR_0238)
   H2O + heptadecanoyl-CoA → pmet_HMR_0238  (cytosol)
   Genes: ACOT7 or ACOT2 or ACOT1

47. (No1) (HMR_0238No1)
   8.4175e-07 prot_O00154 [extracellular] + pmet_HMR_0238 [cytosol] → CoA [cytosol] + H+ [cytosol] + margaric acid [cytosol]
   Genes: ACOT7

48. (No2) (HMR_0238No2)
   8.4175e-07 prot_P49753 [extracellular] + pmet_HMR_0238 [cytosol] → CoA [cytosol] + H+ [cytosol] + margaric acid [cytosol]
   Genes: ACOT2

49. (No3) (HMR_0238No3)
   8.4175e-07 prot_Q86TX2 [extracellular] + pmet_HMR_0238 [cytosol] → CoA [cytosol] + H+ [cytosol] + margaric acid [cytosol]
   Genes: ACOT1

50. (arm) (arm_HMR_0242)
   (10Z)-heptadecenoyl-CoA + H2O → pmet_HMR_0242  (cytosol)
   Genes: ACOT7 or ACOT2 or ACOT1

51. (No1) (HMR_0242No1)
   8.4175e-07 prot_O00154 [extracellular] + pmet_HMR_0242 [cytosol] → (10Z)-heptadecenoic acid [cytosol] + CoA [cytosol] + H+ [cytosol]
   Genes: ACOT7

52. (No2) (HMR_0242No2)
   8.4175e-07 prot_P49753 [extracellular] + pmet_HMR_0242 [cytosol] → (10Z)-heptadecenoic acid [cytosol] + CoA [cytosol] + H+ [cytosol]
   Genes: ACOT2

53. (No3) (HMR_0242No3)
   8.4175e-07 prot_Q86TX2 [extracellular] + pmet_HMR_0242 [cytosol] → (10Z)-heptadecenoic acid [cytosol] + CoA [cytosol] + H+ [cytosol]
   Genes: ACOT1

54. (arm) (arm_HMR_0246)
   9-heptadecenoyl-CoA + H2O → pmet_HMR_0246  (cytosol)
   Genes: ACOT7 or ACOT2 or ACOT1

55. (No1) (HMR_0246No1)
   8.4175e-07 prot_O00154 [extracellular] + pmet_HMR_0246 [cytosol] → 9-heptadecylenic acid [cytosol] + CoA [cytosol] + H+ [cytosol]
   Genes: ACOT7

56. (No2) (HMR_0246No2)
   8.4175e-07 prot_P49753 [extracellular] + pmet_HMR_0246 [cytosol] → 9-heptadecylenic acid [cytosol] + CoA [cytosol] + H+ [cytosol]
   Genes: ACOT2

57. (No3) (HMR_0246No3)
   8.4175e-07 prot_Q86TX2 [extracellular] + pmet_HMR_0246 [cytosol] → 9-heptadecylenic acid [cytosol] + CoA [cytosol] + H+ [cytosol]
   Genes: ACOT1

58. (arm) (arm_HMR_0250)
   H2O + stearoyl-CoA → pmet_HMR_0250  (cytosol)
   Genes: ACOT7 or ACOT2 or ACOT1

59. (No1) (HMR_0250No1)
   0.01462 prot_O00154 [extracellular] + pmet_HMR_0250 [cytosol] → CoA [cytosol] + H+ [cytosol] + stearate [cytosol]
   Genes: ACOT7

60. (No2) (HMR_0250No2)
   0.01462 prot_P49753 [extracellular] + pmet_HMR_0250 [cytosol] → CoA [cytosol] + H+ [cytosol] + stearate [cytosol]
   Genes: ACOT2

61. (No3) (HMR_0250No3)
   0.01462 prot_Q86TX2 [extracellular] + pmet_HMR_0250 [cytosol] → CoA [cytosol] + H+ [cytosol] + stearate [cytosol]
   Genes: ACOT1

62. (arm) (arm_HMR_0256)
   (13Z)-octadecenoyl-CoA + H2O → pmet_HMR_0256  (cytosol)
   Genes: ACOT7 or ACOT2 or ACOT1

63. (No1) (HMR_0256No1)
   8.4175e-07 prot_O00154 [extracellular] + pmet_HMR_0256 [cytosol] → (13Z)-octadecenoic acid [cytosol] + CoA [cytosol] + H+ [cytosol]
   Genes: ACOT7

64. (No2) (HMR_0256No2)
   8.4175e-07 prot_P49753 [extracellular] + pmet_HMR_0256 [cytosol] → (13Z)-octadecenoic acid [cytosol] + CoA [cytosol] + H+ [cytosol]
   Genes: ACOT2

65. (No3) (HMR_0256No3)
   8.4175e-07 prot_Q86TX2 [extracellular] + pmet_HMR_0256 [cytosol] → (13Z)-octadecenoic acid [cytosol] + CoA [cytosol] + H+ [cytosol]
   Genes: ACOT1

66. (arm) (arm_HMR_0260)
   cis-vaccenoyl-CoA + H2O → pmet_HMR_0260  (cytosol)
   Genes: ACOT7 or ACOT2 or ACOT1

67. (No1) (HMR_0260No1)
   8.4175e-07 prot_O00154 [extracellular] + pmet_HMR_0260 [cytosol] → cis-vaccenic acid [cytosol] + CoA [cytosol] + H+ [cytosol]
   Genes: ACOT7

68. (No2) (HMR_0260No2)
   8.4175e-07 prot_P49753 [extracellular] + pmet_HMR_0260 [cytosol] → cis-vaccenic acid [cytosol] + CoA [cytosol] + H+ [cytosol]
   Genes: ACOT2

69. (No3) (HMR_0260No3)
   8.4175e-07 prot_Q86TX2 [extracellular] + pmet_HMR_0260 [cytosol] → cis-vaccenic acid [cytosol] + CoA [cytosol] + H+ [cytosol]
   Genes: ACOT1

70. (arm) (arm_HMR_0264)
   H2O + oleoyl-CoA → pmet_HMR_0264  (cytosol)
   Genes: ACOT7 or ACOT2 or ACOT1

71. (No1) (HMR_0264No1)
   8.4175e-07 prot_O00154 [extracellular] + pmet_HMR_0264 [cytosol] → CoA [cytosol] + H+ [cytosol] + oleate [cytosol]
   Genes: ACOT7

72. (No2) (HMR_0264No2)
   8.4175e-07 prot_P49753 [extracellular] + pmet_HMR_0264 [cytosol] → CoA [cytosol] + H+ [cytosol] + oleate [cytosol]
   Genes: ACOT2

73. (No3) (HMR_0264No3)
   8.4175e-07 prot_Q86TX2 [extracellular] + pmet_HMR_0264 [cytosol] → CoA [cytosol] + H+ [cytosol] + oleate [cytosol]
   Genes: ACOT1

74. (arm) (arm_HMR_0268)
   (9E)-octadecenoyl-CoA + H2O → pmet_HMR_0268  (cytosol)
   Genes: ACOT7 or ACOT2 or ACOT1

75. (No1) (HMR_0268No1)
   8.4175e-07 prot_O00154 [extracellular] + pmet_HMR_0268 [cytosol] → CoA [cytosol] + elaidate [cytosol] + H+ [cytosol]
   Genes: ACOT7

76. (No2) (HMR_0268No2)
   8.4175e-07 prot_P49753 [extracellular] + pmet_HMR_0268 [cytosol] → CoA [cytosol] + elaidate [cytosol] + H+ [cytosol]
   Genes: ACOT2

77. (No3) (HMR_0268No3)
   8.4175e-07 prot_Q86TX2 [extracellular] + pmet_HMR_0268 [cytosol] → CoA [cytosol] + elaidate [cytosol] + H+ [cytosol]
   Genes: ACOT1

78. (arm) (arm_HMR_0272)
   (7Z)-octadecenoyl-CoA + H2O → pmet_HMR_0272  (cytosol)
   Genes: ACOT7 or ACOT2 or ACOT1

79. (No1) (HMR_0272No1)
   8.4175e-07 prot_O00154 [extracellular] + pmet_HMR_0272 [cytosol] → (7Z)-octadecenoic acid [cytosol] + CoA [cytosol] + H+ [cytosol]
   Genes: ACOT7

80. (No2) (HMR_0272No2)
   8.4175e-07 prot_P49753 [extracellular] + pmet_HMR_0272 [cytosol] → (7Z)-octadecenoic acid [cytosol] + CoA [cytosol] + H+ [cytosol]
   Genes: ACOT2

81. (No3) (HMR_0272No3)
   8.4175e-07 prot_Q86TX2 [extracellular] + pmet_HMR_0272 [cytosol] → (7Z)-octadecenoic acid [cytosol] + CoA [cytosol] + H+ [cytosol]
   Genes: ACOT1

82. (arm) (arm_HMR_0276)
   (6Z,9Z)-octadecadienoyl-CoA + H2O → pmet_HMR_0276  (cytosol)
   Genes: ACOT7 or ACOT2 or ACOT1

83. (No1) (HMR_0276No1)
   8.4175e-07 prot_O00154 [extracellular] + pmet_HMR_0276 [cytosol] → (6Z,9Z)-octadecadienoic acid [cytosol] + CoA [cytosol] + H+ [cytosol]
   Genes: ACOT7

84. (No2) (HMR_0276No2)
   8.4175e-07 prot_P49753 [extracellular] + pmet_HMR_0276 [cytosol] → (6Z,9Z)-octadecadienoic acid [cytosol] + CoA [cytosol] + H+ [cytosol]
   Genes: ACOT2

85. (No3) (HMR_0276No3)
   8.4175e-07 prot_Q86TX2 [extracellular] + pmet_HMR_0276 [cytosol] → (6Z,9Z)-octadecadienoic acid [cytosol] + CoA [cytosol] + H+ [cytosol]
   Genes: ACOT1

86. (arm) (arm_HMR_0280)
   H2O + nonadecanoyl-CoA → pmet_HMR_0280  (cytosol)
   Genes: ACOT7 or ACOT2 or ACOT1

87. (No1) (HMR_0280No1)
   8.4175e-07 prot_O00154 [extracellular] + pmet_HMR_0280 [cytosol] → CoA [cytosol] + H+ [cytosol] + nonadecylic acid [cytosol]
   Genes: ACOT7

88. (No2) (HMR_0280No2)
   8.4175e-07 prot_P49753 [extracellular] + pmet_HMR_0280 [cytosol] → CoA [cytosol] + H+ [cytosol] + nonadecylic acid [cytosol]
   Genes: ACOT2

89. (No3) (HMR_0280No3)
   8.4175e-07 prot_Q86TX2 [extracellular] + pmet_HMR_0280 [cytosol] → CoA [cytosol] + H+ [cytosol] + nonadecylic acid [cytosol]
   Genes: ACOT1

90. (arm) (arm_HMR_0284)
   eicosanoyl-CoA + H2O → pmet_HMR_0284  (cytosol)
   Genes: ACOT7 or ACOT2 or ACOT1

91. (No1) (HMR_0284No1)
   8.4175e-07 prot_O00154 [extracellular] + pmet_HMR_0284 [cytosol] → CoA [cytosol] + eicosanoate [cytosol] + H+ [cytosol]
   Genes: ACOT7

92. (No2) (HMR_0284No2)
   8.4175e-07 prot_P49753 [extracellular] + pmet_HMR_0284 [cytosol] → CoA [cytosol] + eicosanoate [cytosol] + H+ [cytosol]
   Genes: ACOT2

93. (No3) (HMR_0284No3)
   8.4175e-07 prot_Q86TX2 [extracellular] + pmet_HMR_0284 [cytosol] → CoA [cytosol] + eicosanoate [cytosol] + H+ [cytosol]
   Genes: ACOT1

94. (arm) (arm_HMR_0290)
   (13Z)-eicosenoyl-CoA + H2O → pmet_HMR_0290  (cytosol)
   Genes: ACOT7 or ACOT2 or ACOT1

95. (No1) (HMR_0290No1)
   8.4175e-07 prot_O00154 [extracellular] + pmet_HMR_0290 [cytosol] → (13Z)-eicosenoic acid [cytosol] + CoA [cytosol] + H+ [cytosol]
   Genes: ACOT7

96. (No2) (HMR_0290No2)
   8.4175e-07 prot_P49753 [extracellular] + pmet_HMR_0290 [cytosol] → (13Z)-eicosenoic acid [cytosol] + CoA [cytosol] + H+ [cytosol]
   Genes: ACOT2

97. (No3) (HMR_0290No3)
   8.4175e-07 prot_Q86TX2 [extracellular] + pmet_HMR_0290 [cytosol] → (13Z)-eicosenoic acid [cytosol] + CoA [cytosol] + H+ [cytosol]
   Genes: ACOT1

98. (arm) (arm_HMR_0294)
   (11Z)-eicosenoyl-CoA + H2O → pmet_HMR_0294  (cytosol)
   Genes: ACOT7 or ACOT2 or ACOT1

99. (No1) (HMR_0294No1)
   8.4175e-07 prot_O00154 [extracellular] + pmet_HMR_0294 [cytosol] → cis-gondoic acid [cytosol] + CoA [cytosol]
   Genes: ACOT7

100. (No2) (HMR_0294No2)
   8.4175e-07 prot_P49753 [extracellular] + pmet_HMR_0294 [cytosol] → cis-gondoic acid [cytosol] + CoA [cytosol]
   Genes: ACOT2

101. (No3) (HMR_0294No3)
   8.4175e-07 prot_Q86TX2 [extracellular] + pmet_HMR_0294 [cytosol] → cis-gondoic acid [cytosol] + CoA [cytosol]
   Genes: ACOT1

102. (arm) (arm_HMR_0298)
   9-eicosenoyl-CoA + H2O → pmet_HMR_0298  (cytosol)
   Genes: ACOT7 or ACOT2 or ACOT1

103. (No1) (HMR_0298No1)
   8.4175e-07 prot_O00154 [extracellular] + pmet_HMR_0298 [cytosol] → 9-eicosenoic acid [cytosol] + CoA [cytosol] + H+ [cytosol]
   Genes: ACOT7

104. (No2) (HMR_0298No2)
   8.4175e-07 prot_P49753 [extracellular] + pmet_HMR_0298 [cytosol] → 9-eicosenoic acid [cytosol] + CoA [cytosol] + H+ [cytosol]
   Genes: ACOT2

105. (No3) (HMR_0298No3)
   8.4175e-07 prot_Q86TX2 [extracellular] + pmet_HMR_0298 [cytosol] → 9-eicosenoic acid [cytosol] + CoA [cytosol] + H+ [cytosol]
   Genes: ACOT1

106. (arm) (arm_HMR_0302)
   (8Z,11Z)-eicosadienoyl-CoA + H2O → pmet_HMR_0302  (cytosol)
   Genes: ACOT7 or ACOT2 or ACOT1

107. (No1) (HMR_0302No1)
   8.4175e-07 prot_O00154 [extracellular] + pmet_HMR_0302 [cytosol] → 8,11-eicosadienoic acid [cytosol] + CoA [cytosol] + H+ [cytosol]
   Genes: ACOT7

108. (No2) (HMR_0302No2)
   8.4175e-07 prot_P49753 [extracellular] + pmet_HMR_0302 [cytosol] → 8,11-eicosadienoic acid [cytosol] + CoA [cytosol] + H+ [cytosol]
   Genes: ACOT2

109. (No3) (HMR_0302No3)
   8.4175e-07 prot_Q86TX2 [extracellular] + pmet_HMR_0302 [cytosol] → 8,11-eicosadienoic acid [cytosol] + CoA [cytosol] + H+ [cytosol]
   Genes: ACOT1

110. (arm) (arm_HMR_0306)
   (5Z,8Z,11Z)-eicosatrienoyl-CoA + H2O → pmet_HMR_0306  (cytosol)
   Genes: ACOT7 or ACOT2 or ACOT1

111. (No1) (HMR_0306No1)
   8.4175e-07 prot_O00154 [extracellular] + pmet_HMR_0306 [cytosol] → CoA [cytosol] + mead acid [cytosol]
   Genes: ACOT7

112. (No2) (HMR_0306No2)
   8.4175e-07 prot_P49753 [extracellular] + pmet_HMR_0306 [cytosol] → CoA [cytosol] + mead acid [cytosol]
   Genes: ACOT2

113. (No3) (HMR_0306No3)
   8.4175e-07 prot_Q86TX2 [extracellular] + pmet_HMR_0306 [cytosol] → CoA [cytosol] + mead acid [cytosol]
   Genes: ACOT1

114. (arm) (arm_HMR_0310)
   H2O + heneicosanoyl-CoA → pmet_HMR_0310  (cytosol)
   Genes: ACOT7 or ACOT2 or ACOT1

115. (No1) (HMR_0310No1)
   8.4175e-07 prot_O00154 [extracellular] + pmet_HMR_0310 [cytosol] → CoA [cytosol] + H+ [cytosol] + henicosanoic acid [cytosol]
   Genes: ACOT7

116. (No2) (HMR_0310No2)
   8.4175e-07 prot_P49753 [extracellular] + pmet_HMR_0310 [cytosol] → CoA [cytosol] + H+ [cytosol] + henicosanoic acid [cytosol]
   Genes: ACOT2

117. (No3) (HMR_0310No3)
   8.4175e-07 prot_Q86TX2 [extracellular] + pmet_HMR_0310 [cytosol] → CoA [cytosol] + H+ [cytosol] + henicosanoic acid [cytosol]
   Genes: ACOT1

118. (arm) (arm_HMR_0314)
   docosanoyl-CoA + H2O → pmet_HMR_0314  (cytosol)
   Genes: ACOT7 or ACOT2 or ACOT1

119. (No1) (HMR_0314No1)
   8.4175e-07 prot_O00154 [extracellular] + pmet_HMR_0314 [cytosol] → behenic acid [cytosol] + CoA [cytosol] + H+ [cytosol]
   Genes: ACOT7

120. (No2) (HMR_0314No2)
   8.4175e-07 prot_P49753 [extracellular] + pmet_HMR_0314 [cytosol] → behenic acid [cytosol] + CoA [cytosol] + H+ [cytosol]
   Genes: ACOT2

121. (No3) (HMR_0314No3)
   8.4175e-07 prot_Q86TX2 [extracellular] + pmet_HMR_0314 [cytosol] → behenic acid [cytosol] + CoA [cytosol] + H+ [cytosol]
   Genes: ACOT1

122. (arm) (arm_HMR_0320)
   (13Z)-docosenoyl-CoA + H2O → pmet_HMR_0320  (cytosol)
   Genes: ACOT7 or ACOT2 or ACOT1

123. (No1) (HMR_0320No1)
   8.4175e-07 prot_O00154 [extracellular] + pmet_HMR_0320 [cytosol] → cis-erucic acid [cytosol] + CoA [cytosol] + H+ [cytosol]
   Genes: ACOT7

124. (No2) (HMR_0320No2)
   8.4175e-07 prot_P49753 [extracellular] + pmet_HMR_0320 [cytosol] → cis-erucic acid [cytosol] + CoA [cytosol] + H+ [cytosol]
   Genes: ACOT2